Vitamin B6 metabolism in Escherichia coli (strain UTI89 / UPEC)
Subsystem of Path2Models BMID000000141092, a genome-scale metabolic model of Escherichia coli (strain UTI89 / UPEC). It holds 18 reactions and 19 genes.
The model assigns no subsystems; reactions are grouped by the KEGG pathway of their KEGG reaction, so a group may be only a fragment of its pathway. Arrows are two-way because the pipeline did not curate directions.

- H2O + pyridoxamine 5'-phosphate(1-) + dioxygen <-> NH4(+) + pyridoxal 5'-phosphate + hydrogen peroxide in the intracellular. Pyridoxamine-5'-phosphate:oxygen oxidoreductase (deaminating) (EC 1.4.3.5), encoded by UTI89_C1829 or MetaCyc_GHPQ_1815_MONOMER.
- H2O + dioxygen + pyridoxaminium(1+) <-> NH4(+) + hydrogen peroxide + pyridoxal in the intracellular. Pyridoxamine:oxygen oxidoreductase (deaminating) (EC 1.4.3.5), encoded by UTI89_C1829.
- H(+) + pyridoxal 5'-phosphate + ADP <-> ATP + pyridoxal in the intracellular. ATP:pyridoxal 5'-phosphotransferase (EC 2.7.1.35), encoded by UTI89_C1827 or UTI89_C2752 or MetaCyc_GHPQ_1813_MONOMER or MetaCyc_GHPQ_2733_MONOMER.
- dioxygen + pyridoxine <-> hydrogen peroxide + pyridoxal in the intracellular. Pyridoxine:oxygen oxidoreductase (deaminating) (EC 1.1.3.12, 1.4.3.5), encoded by UTI89_C1829.
- H(+) + pyridoxal + NADPH <-> pyridoxine + NADP(+) in the intracellular. Pyridoxine:NADP+ 4-oxidoreductase (EC 1.1.1.65), encoded by UTI89_C1829.
- H(+) + pyridoxine 5'-phosphate(2-) + ADP <-> ATP + pyridoxine in the intracellular. ATP:pyridoxine 5'-phosphotransferase (EC 2.7.1.-, 2.7.1.35), encoded by UTI89_C1827 or UTI89_C2752.
- H2O + pyridoxine 5'-phosphate(2-) <-> pyridoxine + phosphate in the intracellular. pyridoxine-5'-phosphate phosphohydrolase (EC 3.1.3.74), encoded by UTI89_C1827 or UTI89_C2752.
- pyridoxal + phosphate <-> pyridoxal 5'-phosphate + H2O in the intracellular. pyridoxal-5'-phosphate phosphohydrolase (EC 3.1.3.74), encoded by UTI89_C1827 or UTI89_C2752.
- dioxygen + pyridoxine 5'-phosphate(2-) <-> pyridoxal 5'-phosphate + hydrogen peroxide in the intracellular. Pyridoxine 5-phosphate:oxygen oxidoreductase (EC 1.4.3.5), encoded by UTI89_C1829 or MetaCyc_GHPQ_1815_MONOMER.
- H(+) + pyridoxamine 5'-phosphate(1-) + ADP <-> ATP + pyridoxaminium(1+) in the intracellular. ATP:pyridoxal 5'-phosphotransferase (EC 2.7.1.35), encoded by UTI89_C1827 or UTI89_C2752 or MetaCyc_GHPQ_1813_MONOMER or MetaCyc_GHPQ_2733_MONOMER.
- H2O + pyridoxamine 5'-phosphate(1-) <-> pyridoxaminium(1+) + phosphate in the intracellular. pyridoxamine-5'-phosphate phosphohydrolase (EC 3.1.3.74), encoded by UTI89_C1827 or UTI89_C2752.
- H(+) + 2 H2O + pyridoxine 5'-phosphate(2-) + phosphate <-> 3-ammonio-2-oxopropyl phosphate(1-) + 1-deoxy-D-xylulose 5-phosphate(2-) in the intracellular. pyridoxine 5'-phosphate synthase (EC 2.6.99.2), encoded by UTI89_C2885 or MetaCyc_GHPQ_2866_MONOMER.
- 2 H(+) + (2S)-2-amino-3-oxo-4-(phosphonatooxy)butanoate <-> 3-ammonio-2-oxopropyl phosphate(1-) + CO(2) in the intracellular. R07406 (EC 1.1.1.262), no gene assigned.
- H2O + 4-(phosphonooxy)-L-threonine <-> 4-hydroxy-L-threonine + phosphate in the intracellular. O-Phospho-4-hydroxy-L-threonine phospho-lyase (adding water) (EC 4.2.3.1), encoded by UTI89_C0004.
- 2 H(+) + NADH(2-) + (2S)-2-amino-3-oxo-4-(phosphonatooxy)butanoate <-> 4-(phosphonooxy)-L-threonine + NAD(+) in the intracellular. NAD-dependent threonine 4-phosphate dehydrogenase (EC 1.1.1.262), encoded by UTI89_C0059 or UTI89_C0682 or MetaCyc_GHPQ_58_MONOMER or MetaCyc_GHPQ_677_MONOMER.
- H(+) + NADH(2-) + (R)-3-hydroxy-2-oxo-4-(phosphonatoooxy)butanoate <-> 4-O-phosphonato-D-erythronate(3-) + NAD(+) in the intracellular. 4-phospho-D-erythronate:NAD+ 2-oxidoreductase (EC 1.1.1.290), encoded by UTI89_C2605 or MetaCyc_GHPQ_2587_MONOMER.
- H2O + D-erythrose 4-phosphate(2-) + NAD(+) <-> 2 H(+) + NADH(2-) + 4-O-phosphonato-D-erythronate(3-) in the intracellular. D-erythrose 4-phosphate:NAD+ oxidoreductase (EC 1.2.1.72), encoded by UTI89_C3310 or MetaCyc_GHPQ_3285_MONOMER.
- 2-oxoglutarate + 4-(phosphonooxy)-L-threonine <-> (R)-3-hydroxy-2-oxo-4-(phosphonatoooxy)butanoate + L-glutamate in the intracellular. O-Phospho-4-hydroxy-L-threonine:2-oxoglutarate aminotransferase (EC 2.6.1.52), encoded by UTI89_C0978 or MetaCyc_GHPQ_970_MONOMER.